EMBL GEMs Streptococcus pyogenes M1 GAS SF370: genome-scale metabolic model of Streptococcus pyogenes M1 GAS SF370
Built automatically with CarveMe from the RefSeq genome (Machado et al. 2018, PMID 30192979).

The model has 1063 reactions, 813 metabolites and 383 genes. Metabolites by compartment: cytosol 582, extracellular space 148, periplasm 83.
The model file names no subsystems; reactions are grouped by the subsystem or pathway that their identifiers have in BiGG, VMH, KEGG or MetaCyc, so a group may be only a fragment of its pathway.

Subsystems (reactions, genes):
- Exchange and demand reactions: 148, 0
- Cell Envelope Biosynthesis: 98, 32
- Glycerophospholipid metabolism: 76, 9
- Transport: 75, 59
- Alternate Carbon Metabolism: 63, 44
- Nucleotide Salvage Pathway: 62, 31
- Cofactor and Prosthetic Group Biosynthesis: 61, 43
- Transport, Inner Membrane: 60, 19
- Transport, extracellular: 41, 13
- Transport, Outer Membrane Porin: 24, 1
- Purine and Pyrimidine Biosynthesis: 22, 20
- Glycolysis / Gluconeogenesis: 19, 19
- Methionine Metabolism: 18, 6
- Membrane Lipid Metabolism: 14, 11
- Inorganic Ion Transport and Metabolism: 13, 4
- Tyrosine, Tryptophan, and Phenylalanine Metabolism: 13, 10
- Arginine and proline metabolism: 12, 8
- Reactions with no subsystem: 12, 5
- Folate Metabolism: 12, 9
- Pyruvate metabolism: 9, 10
- Cysteine Metabolism: 9, 7
- Membrane Metabolism: 9, 0
- Oxidative Phosphorylation: 8, 5
- Transport, Outer Membrane: 7, 1
- Nucleotides and nucleic acids: 7, 3
- Carbohydrates and related molecules: 7, 3
- Threonine and Lysine Metabolism: 7, 4
- Glycine and Serine Metabolism: 7, 6
- Pentose phosphate pathway: 7, 8
- Alanine and Aspartate Metabolism: 6, 7
- Methylglyoxal Metabolism: 6, 4
- Sterol Biosynthesis: 6, 3
- Histidine metabolism: 6, 5
- Purine metabolism: 5, 1
- Anaplerotic Reactions: 5, 4
- PHAs Metabolism: 4, 0
- Galactose metabolism: 4, 3
- Aromatic Compound degradation: 4, 1
- Valine, leucine and isoleucine degradation: 4, 1
- Valine, leucine, and isoleucine metabolism: 4, 1
- Lipopolysaccharide Biosynthesis / Recycling: 4, 0
- Lipids: 3, 0
- Nucleotide Metabolism: 3, 3
- Butanoate metabolism: 3, 2
- Citric Acid Cycle: 3, 3
- Pyrimidine metabolism: 3, 2
- Folate biosynthesis: 3, 3
- Fatty Acid Metabolism: 3, 0
- Glycine, serine, alanine, and threonine metabolism: 3, 1
- Amino acids and related molecules: 3, 2
- NAD Metabolism: 3, 3
- Sulfur metabolism: 2, 0
- Starch and sucrose metabolism: 2, 3
- Nitrogen metabolism: 2, 1
- Polyprenyl Metabolism: 2, 1
- Glyoxylate Metabolism: 2, 1
- Vitamins and Cofactor Biosynthesis: 2, 1
- Biomass and maintenance functions: 2, 3
- Gluconeogenesis: 2, 1
- Pentose and glucuronate interconversions: 2, 0
- Aromatic Compounds Degradation, B Ketoadipate pathway: 1, 0
- Benzoate degradation: 1, 3
- Pyruvate Met: 1, 1
- Nucleotides: 1, 1
- Purine metabolism (De novo): 1, 2
- IMP Biosynthesis: 1, 0
- ATP-driven transport: 1, 3
- Urea cycle/amino group metabolism: 1, 0
- Cellulose Metabolism: 1, 0
- Membrane bioenergetics: 1, 0
- Other Amino Acid Metabolism: 1, 1
- Secondary transporters: 1, 0
- Glycerolipid metabolism: 1, 1
- Fatty acid synthesis: 1, 0
- Fructose and mannose metabolism: 1, 1
- Glutamate metabolism: 1, 1
- DGLU transport: 1, 0
- Glyoxylate and dicarboxylate metabolism: 1, 1
- Glutathione metabolism: 1, 1
- Terpenoid backbone biosynthesis: 1, 0
- Citrate cycle (TCA cycle): 1, 0
- Anaplerotic Pathway: 1, 0
- Glycine, serine and threonine metabolism: 1, 2
- Nicotinate and nicotinamide metabolism: 1, 1
- Nitrite metabolism: 1, 1
- Central Metabolism: 1, 2
- TCA cycle: 1, 1
- Amino Acid Metabolism: 1, 0
- Propanoate metabolism: 1, 0
- Starch metabolism: 1, 1
- Pyridoxine Metabolism: 1, 0
- Raffinose Metabolism: 1, 1
- Oxidoreduction of electron transfer metabolites: 1, 1
- Phosphate and sulfur: 1, 1
- Lipopolysaccharide biosynthesis: 1, 1
- Thiamine metabolism: 1, 0
- Tryptophan metabolism: 1, 2

Biomass reaction Biomass reaction: 0.000215957 10-Formyltetrahydrofolate + 0.497466 L-Alanine + 0.000215957 S-Adenosyl-L-methionine + 0.286451 L-Arginine + 0.233442 L-Asparagine + 0.233442 L-Aspartate + 52.4155 ATP + 0.00504062 Calcium + 0.00504062 Chloride + 0.000557809 Coenzyme A + 9.68419e-05 Co2+ + 0.129292 CTP + 0.000686609 Cu2+ + 0.0886878 L-Cysteine + 0.0253397 DATP + 0.0261638 DCTP + 0.0261638 DGTP + 0.0253397 DTTP + 0.000215957 Flavin adenine dinucleotide oxidized + 0.00650293 Fe2+ + 0.00756142 Fe3+ + 0.254849 L-Glutamine + 0.254849 L-Glutamate + 0.59329 Glycine + 0.208303 GTP + 47.0666 H2O + 0.0917461 L-Histidine + 0.281354 L-Isoleucine + 0.189029 Potassium + 0.436303 L-Leucine + 0.332324 L-Lysine + 0.148832 L-Methionine + 0.00840103 Magnesium + 0.000215957 5,10-Methylenetetrahydrofolate + 0.000669178 Mn2+ + 9.68419e-05 Menaquinol 8 + 0.00177318 Nicotinamide adenine dinucleotide + 0.000432883 Nicotinamide adenine dinucleotide phosphate + 0.179414 L-Phenylalanine + 0.214074 L-Proline + 0.000215957 Pyridoxal 5'-phosphate + 0.000215957 Riboflavin + 0.208977 L-Serine + 0.004201 Sulfate + 0.000215957 5,6,7,8-Tetrahydrofolate + 0.000215957 Thiamine diphosphate + 0.245675 L-Threonine + 0.0550478 L-Tryptophan + 0.133541 L-Tyrosine + 0.0968419 Undecaprenyl-diphospho-N-acetylmuramoyl-(N-acetylglucosamine)-L-ala-D-glu-meso-2,6-diaminopimeloyl-D-ala-D-ala + 0.139553 UTP + 0.409798 L-Valine + 0.000330231 Zinc => 52.2462 ADP + 52.2462 H+ + 52.242 Phosphate + 0.749462 Diphosphate